One subsystem of MEint885Balanced (celawson87/reverseEcology), a genome-scale metabolic model of an organism or community that the file does not name: 3 reactions and 2 genes.

reaction | equation | compartment | EC | gene rule | PMID
(S)-Dihydroorotate:oxygen oxidoreductase | O2 + S-Dihydroorotate -> H2O2 + Orotate | cytoplasm | 1.3.3.1, 1.3.99.11 | kb|g.236093.CDS.670 and kb|g.236093.CDS.671 | -
dihydoorotic acid dehydrogenase (quinone8) | Ubiquinone-8 + S-Dihydroorotate -> Ubiquinol-8 + Orotate | cytoplasm | 1.3.3.1 | kb|g.236093.CDS.670 and kb|g.236093.CDS.671 | -
dihydroorotic acid (menaquinone-8) | Menaquinone 8 + S-Dihydroorotate -> Menaquinol 8 + Orotate | cytoplasm | 1.3.3.1 | kb|g.236093.CDS.670 and kb|g.236093.CDS.671 | -

Genes: kb|g.236093.CDS.670, kb|g.236093.CDS.671

Subsystem: De Novo Pyrimidine Synthesis|YgfZ